Transport, Mitochondrial in Homo sapiens
Subsystem of RECON1 (zakandrewking/Theseus), a genome-scale metabolic model of Homo sapiens. It holds 190 reactions and 30 genes.

reaction | equation | compartment | EC | gene rule | PMID
5-glutamyl-10FTHF transport, mitochondrial | 10-formyltetrahydrofolate-[Glu](5) [mitochondrion] -> 10-formyltetrahydrofolate-[Glu](5) [cytosol] | several | - | - | -
6-glutamyl-10FTHF transport, mitochondrial | 10-formyltetrahydrofolate-[Glu](6) [mitochondrion] -> 10-formyltetrahydrofolate-[Glu](6) [cytosol] | several | - | - | -
7-glutamyl-10FTHF transport, mitochondrial | 10-formyltetrahydrofolate-[Glu](7) [mitochondrion] -> 10-formyltetrahydrofolate-[Glu](7) [cytosol] | several | - | - | -
10-Formyltetrahydrofolate mitochondrial transport via diffusion | 10-Formyltetrahydrofolate [cytosol] <-> 10-Formyltetrahydrofolate [mitochondrion] | several | - | - | -
11-deoxycortisol intracellular transport | 11-Deoxycortisol [cytosol] <-> 11-Deoxycortisol [mitochondrion] | several | - | - | -
11-deoxycorticosterone intracellular transport | 11-Deoxycorticosterone [cytosol] <-> 11-Deoxycorticosterone [mitochondrion] | several | - | - | -
24,25-Dihydroxyvitamin D2 transport from mitochondria | 24R,25-Dihyoxyvitamin D2 [mitochondrion] -> 24R,25-Dihyoxyvitamin D2 [cytosol] | several | - | - | -
24,25-Dihydroxyvitamin D3 transport from mitochondria | 24R,25-Dihydroxyvitamin D3 [mitochondrion] -> 24R,25-Dihydroxyvitamin D3 [cytosol] | several | - | - | -
3-amino-isobutyrate transport, mitochondrial | L-3-Amino-isobutanoate [mitochondrion] -> L-3-Amino-isobutanoate [cytosol] | several | - | - | -
3-methyl-2-oxobutanoate mitochondrial transport via proton symport | 3-Methyl-2-oxobutanoate [cytosol] + H+ [cytosol] -> 3-Methyl-2-oxobutanoate [mitochondrion] + H+ [mitochondrion] | several | - | - | -
3-Methyl-2-oxopentanoate mitochondrial transport via proton symport | (S)-3-Methyl-2-oxopentanoate [cytosol] + H+ [cytosol] -> (S)-3-Methyl-2-oxopentanoate [mitochondrion] + H+ [mitochondrion] | several | - | - | -
4-aminobutanoate mitochondrial transport via diffusion | 4-Aminobutanoate [cytosol] <-> 4-Aminobutanoate [mitochondrion] | several | - | - | -
4-methyl-2-oxopentanoate mitochondrial transport  via proton symport | 4-Methyl-2-oxopentanoate [cytosol] + H+ [cytosol] -> 4-Methyl-2-oxopentanoate [mitochondrion] + H+ [mitochondrion] | several | - | - | -
4 methylpentanal intracellular transport | 4-Methylpentanal [cytosol] <-> 4-Methylpentanal [mitochondrion] | several | - | - | -
5-glutamyl-THF transport,m mitochondrial | pentaglutamyl folate (THF) [mitochondrion] -> pentaglutamyl folate (THF) [cytosol] | several | - | - | -
6-glutamyl-DHF transport,m mitochondrial | haxglutamyl folate (DHF) [mitochondrion] -> haxglutamyl folate (DHF) [cytosol] | several | - | - | -
6-glutamyl-THF transport,m mitochondrial | hexaglutamyl folate (THF) [mitochondrion] -> hexaglutamyl folate (THF) [cytosol] | several | - | - | -
7-glutamyl-DHF transport,m mitochondrial | heptaglutamyl folate (DHF) [mitochondrion] -> heptaglutamyl folate (DHF) [cytosol] | several | - | - | -
7-glutamyl-THF transport,m mitochondrial | heptaglutamyl folate (THF) [mitochondrion] -> heptaglutamyl folate (THF) [cytosol] | several | - | - | -
Aminoacetone transport (mitochondrial) | Aminoacetone [mitochondrion] -> Aminoacetone [cytosol] | several | - | - | -
Acetoacetate mitochondrial transport via H+ symport | Acetoacetate [cytosol] + H+ [cytosol] <-> Acetoacetate [mitochondrion] + H+ [mitochondrion] | several | - | SLC16A1 | -
acetaldehyde mitochondrial diffusion | Acetaldehyde [mitochondrion] <-> Acetaldehyde [cytosol] | several | - | - | -
acetone mitochondrial transport via proton symport | Acetone [cytosol] + H+ [cytosol] <-> Acetone [mitochondrion] + H+ [mitochondrion] | several | - | SLC16A1 | -
O-acetylcarnintine transport into mitochondria via diffusion | O-Acetylcarnitine [cytosol] -> O-Acetylcarnitine [mitochondrion] | several | - | SLC25A20 | -
acetate mitochondrial transport via proton symport | Acetate [cytosol] + H+ [cytosol] <-> Acetate [mitochondrion] + H+ [mitochondrion] | several | - | - | -
adenosine facilated transport in mitochondria | Adenosine [cytosol] <-> Adenosine [mitochondrion] | several | - | SLC29A1 | -
aldosterone intracellular transport | Aldosterone [cytosol] <-> Aldosterone [mitochondrion] | several | - | - | -
S-Adenosyl-L-methionine reversible transport, mitochondrial | S-Adenosyl-L-methionine [cytosol] + S-Adenosyl-L-homocysteine [mitochondrion] <-> S-Adenosyl-L-homocysteine [cytosol] + S-Adenosyl-L-methionine [mitochondrion] | several | - | SLC25A26 or SLC25A26 or SLC25A26 | -
arginine mitochondrial transport via ornithine carrier | L-Arginine [cytosol] + H+ [mitochondrion] <-> H+ [cytosol] + L-Arginine [mitochondrion] | several | - | SLC25A2 or SLC25A15 | -
L-asparagine transport, mitochondrial | L-Asparagine [cytosol] -> L-Asparagine [mitochondrion] | several | - | - | -
ADP/ATP transporter, mitochondrial | ADP [cytosol] + ATP [mitochondrion] -> ATP [cytosol] + ADP [mitochondrion] | several | 2.7.4.6 | SLC25A4 or SLC25A5 or SLC25A6 | -
Beta-alanine reversible mitochondrial transport (diffusion) | beta-Alanine [cytosol] <-> beta-Alanine [mitochondrion] | several | - | - | -
(R)-3-Hydroxybutanoate mitochondrial transport via H+ symport | (R)-3-Hydroxybutanoate [cytosol] + H+ [cytosol] <-> (R)-3-Hydroxybutanoate [mitochondrion] + H+ [mitochondrion] | several | - | - | -
Biotin reversible transport via proton symport, mitochondria | Biotin [cytosol] + H+ [cytosol] <-> Biotin [mitochondrion] + H+ [mitochondrion] | several | - | SLC16A1 | -
Butyrate mitochondrial transport via proton symport, reversible | Butyrate (n-C4:0) [cytosol] + H+ [cytosol] <-> Butyrate (n-C4:0) [mitochondrion] + H+ [mitochondrion] | several | - | SLC16A1 | -
Cob(II)alamine transport, mitochondrial | Cob(II)alamin [cytosol] -> Cob(II)alamin [mitochondrion] | several | - | MMAA | -
Calcitroic acid transport from mitochondria | Calcitroic acid (D3) [mitochondrion] -> Calcitroic acid (D3) [cytosol] | several | - | - | -
intracellular transport | CDP diacylglycerol (homo sapiens) [cytosol] <-> CDP diacylglycerol (homo sapiens) [mitochondrion] | several | - | - | -
choline transport via diffusion (cytosol to mitochondria) | Choline [cytosol] <-> Choline [mitochondrion] | several | - | - | -
cholesterol intracellular transport | Cholesterol [lysosome] <-> Cholesterol [mitochondrion] | several | - | STARD3 | -
cholesterol intracellular transport | Cholesterol [endoplasmic reticulum] <-> Cholesterol [mitochondrion] | several | - | - | -
cholesterol intracellular transport | Cholesterol [cytosol] <-> Cholesterol [mitochondrion] | several | - | - | -
citrate transport, mitochondrial | Citrate [cytosol] + Phosphoenolpyruvate [mitochondrion] <-> Phosphoenolpyruvate [cytosol] + Citrate [mitochondrion] | several | - | SLC25A1 | -
citrate transport, mitochondrial | Citrate [cytosol] + L-Malate [mitochondrion] <-> L-Malate [cytosol] + Citrate [mitochondrion] | several | - | SLC25A1 | -
alpha-ketoglutarate/malate transporter | L-Malate [cytosol] + 2-Oxoglutarate [mitochondrion] <-> 2-Oxoglutarate [cytosol] + L-Malate [mitochondrion] | several | - | SLC25A11 | -
Malate:sulfite antiport, mitochondrial | L-Malate [cytosol] + Sulfite [mitochondrion] <-> Sulfite [cytosol] + L-Malate [mitochondrion] | several | - | SLC25A10 | -
Malate:sulfate antiport, mitochondrial | L-Malate [cytosol] + Sulfate [mitochondrion] <-> Sulfate [cytosol] + L-Malate [mitochondrion] | several | - | SLC25A10 | -
Malate:thiosulfate antiport, mitochondrial | L-Malate [cytosol] + Thiosulfate [mitochondrion] <-> Thiosulfate [cytosol] + L-Malate [mitochondrion] | several | - | SLC25A10 | -
malate transport, mitochondrial | L-Malate [cytosol] + Phosphate [mitochondrion] <-> Phosphate [cytosol] + L-Malate [mitochondrion] | several | - | SLC25A10 | -
Fumarate:thiosulfate antiport, mitochondrial | Fumarate [cytosol] + Thiosulfate [mitochondrion] <-> Thiosulfate [cytosol] + Fumarate [mitochondrion] | several | - | SLC25A10 | -
Fumarate:sulfite antiport, mitochondrial | Fumarate [cytosol] + Sulfite [mitochondrion] <-> Sulfite [cytosol] + Fumarate [mitochondrion] | several | - | SLC25A10 | -
Fumarate:sulfate antiport, mitochondrial | Fumarate [cytosol] + Sulfate [mitochondrion] <-> Sulfate [cytosol] + Fumarate [mitochondrion] | several | - | SLC25A10 | -
fumarate transport, mitochondrial | Fumarate [cytosol] + Phosphate [mitochondrion] <-> Phosphate [cytosol] + Fumarate [mitochondrion] | several | - | SLC25A10 | -
CO2 transport (diffusion), mitochondrial | CO2 [cytosol] <-> CO2 [mitochondrion] | several | - | - | -
CoA transporter | CoA [cytosol] <-> CoA [mitochondrion] | several | - | SLC25A16 | -
L-carnitine transport out of mitochondria via diffusion | L-Carnitine [mitochondrion] -> L-Carnitine [cytosol] | several | - | SLC25A20 | -
cortisol intracellular transport | Cortisol [cytosol] <-> Cortisol [mitochondrion] | several | - | - | -
corticosterone intracellular transport | Corticosterone [cytosol] <-> Corticosterone [mitochondrion] | several | - | - | -
Cyanide transport via diffusion (mitochondrial) | Hydrogen cyanide [cytosol] <-> Hydrogen cyanide [mitochondrion] | several | - | - | -
cytidine facilated transport in mitochondria | Cytidine [cytosol] <-> Cytidine [mitochondrion] | several | - | SLC29A1 | -
D-lactate transport, mitochondrial | H+ [cytosol] + D-Lactate [cytosol] <-> H+ [mitochondrion] + D-Lactate [mitochondrion] | several | - | SLC16A1 | -
lipid, flip-flop intracellular transport | all trans Decaprenyl diphosphate [cytosol] <-> all trans Decaprenyl diphosphate [mitochondrion] | several | - | - | -
deoyguanosine transport in mitochondria | Deoxyguanosine [cytosol] <-> Deoxyguanosine [mitochondrion] | several | - | - | -
dihydrofolate reversible mitochondrial transport | 7,8-Dihydrofolate [cytosol] <-> 7,8-Dihydrofolate [mitochondrion] | several | - | - | -
dimethylglycine transport via diffusion (cytosol to mitochondria) | N,N-Dimethylglycine [cytosol] <-> N,N-Dimethylglycine [mitochondrion] | several | - | - | -
dATP transport via ADP antiport | dATP [cytosol] + ADP [mitochondrion] -> ADP [cytosol] + dATP [mitochondrion] | several | - | SLC25A19 | -
dATP transport via ATP antiport | dATP [cytosol] + ATP [mitochondrion] -> ATP [cytosol] + dATP [mitochondrion] | several | - | SLC25A19 | -
dUTP transport via ADP antiport | dUTP [cytosol] + ADP [mitochondrion] -> ADP [cytosol] + dUTP [mitochondrion] | several | - | SLC25A19 | -
dUTP transport via ATP antiport | dUTP [cytosol] + ATP [mitochondrion] -> ATP [cytosol] + dUTP [mitochondrion] | several | - | SLC25A19 | -
dTTP transport via ATP antiport | dTTP [cytosol] + ATP [mitochondrion] -> ATP [cytosol] + dTTP [mitochondrion] | several | - | SLC25A19 | -
dTTP transport via ADP antiport | dTTP [cytosol] + ADP [mitochondrion] -> ADP [cytosol] + dTTP [mitochondrion] | several | - | SLC25A19 | -
dCTP transport via ADP antiport | dCTP [cytosol] + ADP [mitochondrion] -> ADP [cytosol] + dCTP [mitochondrion] | several | - | SLC25A19 | -
dCTP transport via ATP antiport | dCTP [cytosol] + ATP [mitochondrion] -> ATP [cytosol] + dCTP [mitochondrion] | several | - | SLC25A19 | -
dGTP transport via ATP antiport | dGTP [cytosol] + ATP [mitochondrion] -> ATP [cytosol] + dGTP [mitochondrion] | several | - | SLC25A19 | -
dGTP transport via ADP antiport | dGTP [cytosol] + ADP [mitochondrion] -> ADP [cytosol] + dGTP [mitochondrion] | several | - | SLC25A19 | -
formaldehyde transport via diffusion (mitochondrial) | Formaldehyde [mitochondrion] <-> Formaldehyde [cytosol] | several | - | - | -
iron (II) transport | Fe2+ [cytosol] + H+ [cytosol] -> Fe2+ [mitochondrion] + H+ [mitochondrion] | several | - | - | -
formate mitochondrial transport | Formate [mitochondrion] <-> Formate [cytosol] | several | - | - | -
L-glutamine transport via electroneutral transporter | L-Glutamine [cytosol] -> L-Glutamine [mitochondrion] | several | - | - | -
L-glutamate reversible transport via proton symport, mitochondrial | L-Glutamate [cytosol] + H+ [cytosol] <-> L-Glutamate [mitochondrion] + H+ [mitochondrion] | several | - | SLC25A12 or SLC25A13 or SLC25A22 or SLC25A18 | -
aspartate-glutamate mitochondrial shuttle | L-Glutamate [cytosol] + H+ [cytosol] + L-Aspartate [mitochondrion] <-> L-Aspartate [cytosol] + L-Glutamate [mitochondrion] + H+ [mitochondrion] | several | - | SLC25A12 or SLC25A13 | -
cysteinesulfinate-aspartate mitochondrial shuttle | L-Aspartate [cytosol] + 3-Sulfino-L-alanine [mitochondrion] <-> 3-Sulfino-L-alanine [cytosol] + L-Aspartate [mitochondrion] | several | - | SLC25A13 or SLC25A12 | -
glyoxylate transport, mitochondrial | Glyoxylate [cytosol] <-> Glyoxylate [mitochondrion] | several | - | - | -
Glycine betaine transport via diffusion (mitochondria to cytosol) | Glycine betaine [mitochondrion] <-> Glycine betaine [cytosol] | several | - | - | -
glycerol-3-phosphate shuttle | Glycerol 3-phosphate [cytosol] -> Glycerol 3-phosphate [mitochondrion] | several | - | - | -
glycerol transport | Glycerol [cytosol] <-> Glycerol [mitochondrion] | several | - | - | -
glycine passive transport to mitochondria | Glycine [cytosol] <-> Glycine [mitochondrion] | several | - | - | -
guanosine facilated transport in mitochondria | Guanosine [cytosol] <-> Guanosine [mitochondrion] | several | - | SLC29A1 | -
hydrogen peroxide mitochondrial transport | Hydrogen peroxide [cytosol] <-> Hydrogen peroxide [mitochondrion] | several | - | - | -
H2O transport, mitochondrial | H2O [cytosol] <-> H2O [mitochondrion] | several | - | AQP8 | -
Hydroxymethylglutaryl-CoA reversible mitochondrial transport | Hydroxymethylglutaryl-CoA [cytosol] <-> Hydroxymethylglutaryl-CoA [mitochondrion] | several | - | - | -
Uncoupling protein | H+ [cytosol] -> H+ [mitochondrion] | several | - | UCP3 or UCP1 or UCP2 or UCP3 or SLC25A27 or SLC25A14 or SLC25A14 | -
Isoleucine mitochondrial transport | L-Isoleucine [cytosol] <-> L-Isoleucine [mitochondrion] | several | - | - | -
inosine facilated transport in mitochondria | Inosine [cytosol] <-> Inosine [mitochondrion] | several | - | SLC29A1 | -
L-lactate transport via diffusion (cytosol to mitochondria) | L-Lactate [cytosol] -> L-Lactate [mitochondrion] | several | - | AQP9 | - Closed in the default model.
L-lactate transport, mitochondrial | H+ [cytosol] + L-Lactate [cytosol] -> H+ [mitochondrion] + L-Lactate [mitochondrion] | several | - | SLC16A1 | - Closed in the default model.
leucine mitochondrial transport | L-Leucine [cytosol] <-> L-Leucine [mitochondrion] | several | - | - | -
Lysine mitochondrial transport via ornithine carrier | L-Lysine [cytosol] + H+ [mitochondrion] <-> H+ [cytosol] + L-Lysine [mitochondrion] | several | - | SLC25A2 or SLC25A15 | -
N-acetyl-L-aspartate transport (mitochondria to cytosol) | N-Acetyl-L-aspartate [mitochondrion] -> N-Acetyl-L-aspartate [cytosol] | several | - | - | -
superoxide anion transport via diffusion (mitochondria) | Superoxide anion [cytosol] <-> Superoxide anion [mitochondrion] | several | - | - | -
O2 transport (diffusion) | O2 [cytosol] <-> O2 [mitochondrion] | several | - | - | -
Octanoyl-CoA transport, diffusion | Octanoyl-CoA (n-C8:0CoA) [cytosol] -> Octanoyl-CoA (n-C8:0CoA) [mitochondrion] | several | - | - | -
ornithine mitochondrial transport via proton antiport | H+ [cytosol] + Ornithine [mitochondrion] <-> Ornithine [cytosol] + H+ [mitochondrion] | several | - | SLC25A2 or SLC25A15 | -
ornithine mitochondrial transport exchange with citruline | L-Citrulline [cytosol] + H+ [cytosol] + Ornithine [mitochondrion] <-> Ornithine [cytosol] + L-Citrulline [mitochondrion] + H+ [mitochondrion] | several | - | SLC25A15 or SLC25A2 | -
citrulline mitochondrial transport via proton antiport | L-Citrulline [mitochondrion] <-> L-Citrulline [cytosol] | several | - | SLC25A2 or SLC25A15 | -
phosphatidylcholine flippase | ATP [cytosol] + H2O [cytosol] + Phosphatidylcholine (homo sapiens) [mitochondrion] -> ADP [cytosol] + H+ [cytosol] + Phosphatidylcholine (homo sapiens) [cytosol] + Phosphate [cytosol] | several | - | ATP10A | -
phosphatidylethanolamine flippase | ATP [cytosol] + H2O [cytosol] + phosphatidylethanolamine (homo sapiens) [cytosol] -> ADP [cytosol] + H+ [cytosol] + Phosphate [cytosol] + phosphatidylethanolamine (homo sapiens) [mitochondrion] | several | - | ATP8A1 or ATP10A | -
phosphatidylethanolamine scramblase | phosphatidylethanolamine (homo sapiens) [cytosol] <-> phosphatidylethanolamine (homo sapiens) [mitochondrion] | several | - | - | -
Heme transport to cytosol | Protoheme [mitochondrion] <-> Protoheme [cytosol] | several | - | - | -
phosphate transporter, mitochondrial | H+ [cytosol] + Phosphate [cytosol] -> H+ [mitochondrion] + Phosphate [mitochondrion] | several | - | SLC25A3 or SLC25A3 or SLC25A3 or SLC25A3 | - Closed in the default model.
Propionate transport, diffusion | Propionate (n-C3:0) [cytosol] -> Propionate (n-C3:0) [mitochondrion] | several | - | - | -
pregnenolone intracellular transport | Pregnenolone [cytosol] <-> Pregnenolone [mitochondrion] | several | - | - | -
L-proline transport, mitochondrial | L-Proline [cytosol] <-> L-Proline [mitochondrion] | several | - | - | -
phosphatidylserine flippase | ATP [cytosol] + H2O [cytosol] + phosphatidylserine (homo sapiens) [cytosol] -> ADP [cytosol] + H+ [cytosol] + Phosphate [cytosol] + phosphatidylserine (homo sapiens) [mitochondrion] | several | - | ATP8A1 or ATP10A | -
Pyridoxamine 5'-phosphate transport via diffusion, mitochondrial | Pyridoxamine 5'-phosphate [cytosol] <-> Pyridoxamine 5'-phosphate [mitochondrion] | several | - | - | -
Pyridoxal 5'-phosphate transport via diffusion, mitochondrial | Pyridoxal 5'-phosphate [cytosol] <-> Pyridoxal 5'-phosphate [mitochondrion] | several | - | - | -
pyruvate mitochondrial transport via proton symport | H+ [cytosol] + Pyruvate [cytosol] <-> H+ [mitochondrion] + Pyruvate [mitochondrion] | several | - | SLC16A1 | -
Sarcosine transport (mitochondrial) | Sarcosine [cytosol] -> Sarcosine [mitochondrion] | several | - | - | -
succinate transport, mitochondrial | Succinate [cytosol] + Phosphate [mitochondrion] <-> Phosphate [cytosol] + Succinate [mitochondrion] | several | - | SLC25A10 | -
Thiocyanate transport via diffusion (mitochondrial) | Thiocyanate [mitochondrion] -> Thiocyanate [cytosol] | several | - | - | -
5,6,7,8-Tetrahydrofolate transport, diffusion, mitochondrial | 5,6,7,8-Tetrahydrofolate [cytosol] <-> 5,6,7,8-Tetrahydrofolate [mitochondrion] | several | - | - | -
Thiamine monophosphate transport, mitochondrial | Thiamin monophosphate [cytosol] + hydroxide ion [mitochondrion] <-> hydroxide ion [cytosol] + Thiamin monophosphate [mitochondrion] | several | - | - | -
Thiamine diphosphate transport in via anion antiport, mitochondria | Thiamine diphosphate [cytosol] + 2 hydroxide ion [mitochondrion] -> 2 hydroxide ion [cytosol] + Thiamine diphosphate [mitochondrion] | several | - | - | -
Thiamine transport in via proton symport, mitochondrial | H+ [cytosol] + Thiamin [cytosol] -> H+ [mitochondrion] + Thiamin [mitochondrion] | several | - | - | -
thymd transport | Thymidine [cytosol] <-> Thymidine [mitochondrion] | several | - | SLC29A1 | -
uridine facilated transport in mitochondria | Uridine [cytosol] <-> Uridine [mitochondrion] | several | - | SLC29A1 | -
Valine reversible mitochondrial transport | L-Valine [cytosol] <-> L-Valine [mitochondrion] | several | - | - | -
Vitamin D2 transport from mitochondria | Vitamin D2 [mitochondrion] <-> Vitamin D2 [cytosol] | several | - | - | -
27 hydroxy cholesterol transport | 27-Hydroxycholesterol [endoplasmic reticulum] <-> 27-Hydroxycholesterol [mitochondrion] | several | - | - | -
lipid, flip-flop intracellular transport | 3alpha,7alpha-Dihydroxy-5beta-cholestane [cytosol] <-> 3alpha,7alpha-Dihydroxy-5beta-cholestane [mitochondrion] | several | - | - | -
lipid, flip-flop intracellular transport | 3alpha,7alpha,12alpha-Trihydroxy-5beta-cholestane [cytosol] <-> 3alpha,7alpha,12alpha-Trihydroxy-5beta-cholestane [mitochondrion] | several | - | - | -
25-hydroxyvitamin D2 transport in mitochondria | 25-Hydroxyvitamin D2 [cytosol] -> 25-Hydroxyvitamin D2 [mitochondrion] | several | - | - | -
25-hydroxyvitamin D2 transport from mitochondria | 25-Hydroxyvitamin D2 [mitochondrion] -> 25-Hydroxyvitamin D2 [cytosol] | several | - | - | -
25-hydroxyvitamin D3 transport in mitochondria | 25-Hydroxyvitamin D3 [cytosol] -> 25-Hydroxyvitamin D3 [mitochondrion] | several | - | - | -
25-hydroxyvitamin D3 transport from mitochondria | 25-Hydroxyvitamin D3 [mitochondrion] -> 25-Hydroxyvitamin D3 [cytosol] | several | - | - | -
dADP transport via dCDP antiport | dADP [cytosol] + dCDP [mitochondrion] -> dCDP [cytosol] + dADP [mitochondrion] | several | - | SLC25A19 | -
dUDP transport via dADP antiport | dUDP [cytosol] + dADP [mitochondrion] -> dADP [cytosol] + dUDP [mitochondrion] | several | - | SLC25A19 | -
dADP transport via dGDP antiport | dADP [cytosol] + dGDP [mitochondrion] -> dGDP [cytosol] + dADP [mitochondrion] | several | - | SLC25A19 | -
dTDP transport via dADP antiport | dTDP [cytosol] + dADP [mitochondrion] -> dADP [cytosol] + dTDP [mitochondrion] | several | - | SLC25A19 | -
dADP transport via ADP antiport | dADP [cytosol] + ADP [mitochondrion] -> ADP [cytosol] + dADP [mitochondrion] | several | - | SLC25A19 | -
dCDP transport via dADP antiport | dCDP [cytosol] + dADP [mitochondrion] -> dADP [cytosol] + dCDP [mitochondrion] | several | - | SLC25A19 | -
dADP transport via ATP antiport | dADP [cytosol] + ATP [mitochondrion] -> ATP [cytosol] + dADP [mitochondrion] | several | - | SLC25A19 | -
dGDP transport via dADP antiport | dGDP [cytosol] + dADP [mitochondrion] -> dADP [cytosol] + dGDP [mitochondrion] | several | - | SLC25A19 | -
dADP transport via dUDP antiport | dADP [cytosol] + dUDP [mitochondrion] -> dUDP [cytosol] + dADP [mitochondrion] | several | - | SLC25A19 | -
dUTP transport via dADP antiport | dUTP [cytosol] + dADP [mitochondrion] -> dADP [cytosol] + dUTP [mitochondrion] | several | - | SLC25A19 | -
dADP transport via dTDP antiport | dADP [cytosol] + dTDP [mitochondrion] -> dTDP [cytosol] + dADP [mitochondrion] | several | - | SLC25A19 | -
dTTP transport via dADP antiport | dTTP [cytosol] + dADP [mitochondrion] -> dADP [cytosol] + dTTP [mitochondrion] | several | - | SLC25A19 | -
dCTP transport via dADP antiport | dCTP [cytosol] + dADP [mitochondrion] -> dADP [cytosol] + dCTP [mitochondrion] | several | - | SLC25A19 | -
dGTP transport via dADP antiport | dGTP [cytosol] + dADP [mitochondrion] -> dADP [cytosol] + dGTP [mitochondrion] | several | - | SLC25A19 | -
dATP transport via dADP antiport | dATP [cytosol] + dADP [mitochondrion] -> dADP [cytosol] + dATP [mitochondrion] | several | - | SLC25A19 | -
dTDP transport via ATP antiport | dTDP [cytosol] + ATP [mitochondrion] -> ATP [cytosol] + dTDP [mitochondrion] | several | - | SLC25A19 | -
dUDP transport via dTDP antiport | dUDP [cytosol] + dTDP [mitochondrion] -> dTDP [cytosol] + dUDP [mitochondrion] | several | - | SLC25A19 | -
dTDP transport via ADP antiport | dTDP [cytosol] + ADP [mitochondrion] -> ADP [cytosol] + dTDP [mitochondrion] | several | - | SLC25A19 | -
dCDP transport via dTDP antiport | dCDP [cytosol] + dTDP [mitochondrion] -> dTDP [cytosol] + dCDP [mitochondrion] | several | - | SLC25A19 | -
dUDP transport via dCDP antiport | dUDP [cytosol] + dCDP [mitochondrion] -> dCDP [cytosol] + dUDP [mitochondrion] | several | - | SLC25A19 | -
dCDP transport via dUDP antiport | dCDP [cytosol] + dUDP [mitochondrion] -> dUDP [cytosol] + dCDP [mitochondrion] | several | - | SLC25A19 | -
dTDP transport via dCDP antiport | dTDP [cytosol] + dCDP [mitochondrion] -> dCDP [cytosol] + dTDP [mitochondrion] | several | - | SLC25A19 | -
dCDP transport via dGDP antiport | dCDP [cytosol] + dGDP [mitochondrion] -> dGDP [cytosol] + dCDP [mitochondrion] | several | - | SLC25A19 | -
dGDP transport via dCDP antiport | dGDP [cytosol] + dCDP [mitochondrion] -> dCDP [cytosol] + dGDP [mitochondrion] | several | - | SLC25A19 | -
dCDP transport via ADP antiport | dCDP [cytosol] + ADP [mitochondrion] -> ADP [cytosol] + dCDP [mitochondrion] | several | - | SLC25A19 | -
dATP transport via dCDP antiport | dATP [cytosol] + dCDP [mitochondrion] -> dCDP [cytosol] + dATP [mitochondrion] | several | - | SLC25A19 | -
dCDP transport via ATP antiport | dCDP [cytosol] + ATP [mitochondrion] -> ATP [cytosol] + dCDP [mitochondrion] | several | - | SLC25A19 | -
dUTP transport via dCDP antiport | dUTP [cytosol] + dCDP [mitochondrion] -> dCDP [cytosol] + dUTP [mitochondrion] | several | - | SLC25A19 | -
dTTP transport via dCDP antiport | dTTP [cytosol] + dCDP [mitochondrion] -> dCDP [cytosol] + dTTP [mitochondrion] | several | - | SLC25A19 | -
dCTP transport via dCDP antiport | dCTP [cytosol] + dCDP [mitochondrion] -> dCDP [cytosol] + dCTP [mitochondrion] | several | - | SLC25A19 | -
dGTP transport via dCDP antiport | dGTP [cytosol] + dCDP [mitochondrion] -> dCDP [cytosol] + dGTP [mitochondrion] | several | - | SLC25A19 | -
dUDP transport via dGDP antiport | dUDP [cytosol] + dGDP [mitochondrion] -> dGDP [cytosol] + dUDP [mitochondrion] | several | - | SLC25A19 | -
dGDP transport via ATP antiport | dGDP [cytosol] + ATP [mitochondrion] -> ATP [cytosol] + dGDP [mitochondrion] | several | - | SLC25A19 | -
dTDP transport via dGTP antiport | dTDP [cytosol] + dGDP [mitochondrion] -> dGDP [cytosol] + dTDP [mitochondrion] | several | - | SLC25A19 | -
dGDP transport via dUDP antiport | dGDP [cytosol] + dUDP [mitochondrion] -> dUDP [cytosol] + dGDP [mitochondrion] | several | - | SLC25A19 | -
dUTP transport via dGDP antiport | dUTP [cytosol] + dGDP [mitochondrion] -> dGDP [cytosol] + dUTP [mitochondrion] | several | - | SLC25A19 | -
dGDP transport via dTDP antiport | dGDP [cytosol] + dTDP [mitochondrion] -> dTDP [cytosol] + dGDP [mitochondrion] | several | - | SLC25A19 | -
dTTP transport via dGDP antiport | dTTP [cytosol] + dGDP [mitochondrion] -> dGDP [cytosol] + dTTP [mitochondrion] | several | - | SLC25A19 | -
dCTP transport via dGDP antiport | dCTP [cytosol] + dGDP [mitochondrion] -> dGDP [cytosol] + dCTP [mitochondrion] | several | - | SLC25A19 | -
dGTP transport via dGDP antiport | dGTP [cytosol] + dGDP [mitochondrion] -> dGDP [cytosol] + dGTP [mitochondrion] | several | - | SLC25A19 | -
dATP transport via dGDP antiport | dATP [cytosol] + dGDP [mitochondrion] -> dGDP [cytosol] + dATP [mitochondrion] | several | - | SLC25A19 | -
dTDP transport via dUDP antiport | dTDP [cytosol] + dUDP [mitochondrion] -> dUDP [cytosol] + dTDP [mitochondrion] | several | - | SLC25A19 | -
dUTP transport via dTDP antiport | dUTP [cytosol] + dTDP [mitochondrion] -> dTDP [cytosol] + dUTP [mitochondrion] | several | - | SLC25A19 | -
dTTP transport via dTDP antiport | dTTP [cytosol] + dTDP [mitochondrion] -> dTDP [cytosol] + dTTP [mitochondrion] | several | - | SLC25A19 | -
dATP transport via dTDP antiport | dATP [cytosol] + dTDP [mitochondrion] -> dTDP [cytosol] + dATP [mitochondrion] | several | - | SLC25A19 | -
dGTP transport via dTDP antiport | dGTP [cytosol] + dTDP [mitochondrion] -> dTDP [cytosol] + dGTP [mitochondrion] | several | - | SLC25A19 | -
dUDP transport via ADP antiport | dUDP [cytosol] + ADP [mitochondrion] -> ADP [cytosol] + dUDP [mitochondrion] | several | - | SLC25A19 | -
dUTP transport via dUDP antiport | dUTP [cytosol] + dUDP [mitochondrion] -> dUDP [cytosol] + dUTP [mitochondrion] | several | - | SLC25A19 | -
dUDP transport via ATP antiport | dUDP [cytosol] + ATP [mitochondrion] -> ATP [cytosol] + dUDP [mitochondrion] | several | - | SLC25A19 | -
dTTP transport via dUDP antiport | dTTP [cytosol] + dUDP [mitochondrion] -> dUDP [cytosol] + dTTP [mitochondrion] | several | - | SLC25A19 | -
dATP transport via dUDP antiport | dATP [cytosol] + dUDP [mitochondrion] -> dUDP [cytosol] + dATP [mitochondrion] | several | - | SLC25A19 | -
dCTP transport via dUDP antiport | dCTP [cytosol] + dUDP [mitochondrion] -> dUDP [cytosol] + dCTP [mitochondrion] | several | - | SLC25A19 | -
dGTP transport via dUDP antiport | dGTP [cytosol] + dUDP [mitochondrion] -> dUDP [cytosol] + dGTP [mitochondrion] | several | - | SLC25A19 | -
Vitamin D3 transport from mitochondria | Vitamin D3 [mitochondrion] -> Vitamin D3 [cytosol] | several | - | - | -
Vitamin D3 transport in mitochondria | Vitamin D3 [cytosol] -> Vitamin D3 [mitochondrion] | several | - | - | -

Genes: SLC25A13, SLC25A12, SLC16A1, SLC25A20, SLC29A1, SLC25A11, SLC25A26, SLC25A2, SLC25A15, SLC25A4, SLC25A5, SLC25A6, MMAA, STARD3, SLC25A1, SLC25A16, SLC25A19, SLC25A10, SLC25A22, SLC25A18, AQP8, UCP3, UCP1, UCP2, SLC25A27, SLC25A14, AQP9, ATP10A, ATP8A1, SLC25A3